Pathway: Degradation of aromatic compounds - Streptococcus mutans UA159-FR
KEGG pathway smua01220
Organism: Streptococcus mutans UA159-FR (Prokaryotes > Bacteria > Bacilli > Streptococcus)
Derived from the reference map by orthology, which does not show that the pathway is active here.
Class: Pathway map

[Reactions]
- 2-Hydroxymuconate <=> gamma-Oxalocrotonate (R03966, EC 5.3.2.6). Catalysed by 4-oxalocrotonate tautomerase: SMUFR_0950.
- Acetaldehyde => Acetyl-CoA. Acetaldehyde + CoA + NAD+ <=> Acetyl-CoA + NADH + H+ (R00228, EC 1.2.1.10). Catalysed by acetaldehyde dehydrogenase / alcohol dehydrogenase: adhE (SMUFR_0122).
- 2-Hydroxy-5-methyl-cis,cis-muconate <=> 2-Oxo-5-methyl-cis-muconate (R05389, EC 5.3.2.6). Catalysed by 4-oxalocrotonate tautomerase: SMUFR_0950.
- 2-Carboxy-2,5-dihydro-5-oxofuran-2-acetate => 2-Oxo-2,3-dihydrofuran-5-acetate. 2-Carboxy-2,5-dihydro-5-oxofuran-2-acetate <=> 2-Oxo-2,3-dihydrofuran-5-acetate + CO2 (R03470, EC 4.1.1.44). Catalysed by 4-carboxymuconolactone decarboxylase: pcaC (SMUFR_0594).
- 1-Hydroxymethylnaphthalene => 1-Naphthaldehyde. 1-Hydroxymethylnaphthalene + NAD+ <=> 1-Naphthaldehyde + NADH + H+ (R06917, EC 1.1.1.1). Catalysed by S-(hydroxymethyl)glutathione dehydrogenase / alcohol dehydrogenase: frmA (SMUFR_0098); acetaldehyde dehydrogenase / alcohol dehydrogenase: adhE.
- (2-Naphthyl)methanol => 2-Naphthaldehyde. (2-Naphthyl)methanol + NAD+ <=> 2-Naphthaldehyde + NADH + H+ (R06927, EC 1.1.1.1). Catalysed by S-(hydroxymethyl)glutathione dehydrogenase / alcohol dehydrogenase: frmA; acetaldehyde dehydrogenase / alcohol dehydrogenase: adhE.
